One subsystem of Lactobacillus rhamnosus strain Lrh21 (Tjmoutinho/Lactobacillus), a genome-scale metabolic model of Lacticaseibacillus rhamnosus: 6 reactions and 4 genes.
The model file names no subsystems; reactions are grouped by the subsystem or pathway that their identifiers have in BiGG, VMH, KEGG or MetaCyc, so a group may be only a fragment of its pathway.

- H2O + NAD + D-Erythrose4-phosphate => NADH + 2 H+ + 4-Phosphoerythronate in the cytosol. D-erythrose 4-phosphate:NAD+ oxidoreductase (EC 1.2.1.72), encoded by 47715_._161_._peg_._637.
- ATP + Pyridoxal <=> ADP + Pyridoxal phosphate + H+ in the cytosol. ATP:pyridoxal 5'-phosphotransferase (EC 2.7.1.35), encoded by 47715_._161_._peg_._1005 or 47715_._161_._peg_._405.
- H2O + 4-(Phosphonooxy)-threonine => Phosphate + 4-Hydroxy-L-threonine in the cytosol. O-Phospho-4-hydroxy-L-threonine phospho-lyase (adding water) (EC 4.2.3.1), encoded by 47715_._161_._peg_._406.
- ATP + Pyridoxol <=> ADP + H+ + Pyridoxine phosphate in the cytosol. ATP:pyridoxine 5'-phosphotransferase (EC 2.7.1.-, 2.7.1.35), encoded by 47715_._161_._peg_._1005 or 47715_._161_._peg_._405.
- ATP + PM <=> ADP + H+ + Pyridoxamine phosphate in the cytosol. ATP:pyridoxal 5'-phosphotransferase (EC 2.7.1.35), encoded by 47715_._161_._peg_._1005 or 47715_._161_._peg_._405.
- L-Glutamine + Glyceraldehyde3-phosphate + D-Ribulose5-phosphate => 3 H2O + Phosphate + Pyridoxal phosphate + L-Glutamate + H+ in the cytosol. Pyridoxal 5-phosphate synthase, no gene assigned.

Genes: 47715_._161_._peg_._637, 47715_._161_._peg_._1005, 47715_._161_._peg_._405, 47715_._161_._peg_._406

Subsystem: Vitamin B6 metabolism